Heme synthesis in Staphylococcus epidermidis W23144
Subsystem of AGORA2 Staphylococcus epidermidis W23144, a genome-scale metabolic model of Staphylococcus epidermidis W23144, version 2.01. It holds 10 reactions and 10 genes.

1. glutamate-1-semialdehyde aminotransferase, EC 5.4.3.8
   L-Glutamate 1-semialdehyde ⇌ 5-Amino-4-oxopentanoate  (cytosol)
   Genes: HMPREF0791_RS02860 or HMPREF0791_RS06950

2. Porphobilinogen Synthase, EC 4.2.1.24
   2 5-Amino-4-oxopentanoate → 2 Water + proton + Porphobilinogen  (cytosol)
   Genes: HMPREF0791_RS06945

3. Hydroxymethylbilane Synthase, EC 2.5.1.61, 4.3.1.8
   Water + 4 Porphobilinogen → Hydroxymethylbilane + 4 Ammonium  (cytosol)
   Genes: HMPREF0791_RS06935

4. Uroporphyrinogen-Iii Synthase, EC 4.2.1.75
   Hydroxymethylbilane → Water + Uroporphyrinogen III  (cytosol)
   Genes: HMPREF0791_RS06940

5. Uroporphyrinogen Decarboxylase (Uroporphyrinogen Iii), EC 4.1.1.37
   4 proton + Uroporphyrinogen III → 4 Carbon dioxide + Coproporphyrinogen III  (cytosol)
   Genes: HMPREF0791_RS06320

6. Coproporphyrinogen Oxidase (O2 Required), EC 1.3.3.3
   Coproporphyrinogen III + 2 proton + O2 → 2 Carbon dioxide + 2 Water + Protoporphyrinogen IX  (cytosol)
   Genes: HMPREF0791_RS07300

7. protoporphyrin hydrolase, EC 1.3.3.4
   3 O2 + 2 Protoporphyrinogen IX → 6 Water + 2 Protoporphyrin  (cytosol)
   Genes: HMPREF0791_RS06330

8. Ferrochelatase, Cytosol
   Fe2+ + Protoporphyrin → 2 proton + Protoheme  (cytosol)
   Genes: HMPREF0791_RS06325

9. Heme O synthase, EC 2.5.1.-
   Farnesyl diphosphate + Water + Protoheme → Heme O + Diphosphate  (cytosol)
   Genes: HMPREF0791_RS09435

10. uroporphyrinogen decarboxylase (uroporphyrinogen I), EC 4.1.1.37
   UroporphyrinogenI + 4 proton → 4 Carbon dioxide + Coproporphyrinogen I  (cytosol)
   Genes: HMPREF0791_RS06320

Genes: HMPREF0791_RS07300, HMPREF0791_RS06325, HMPREF0791_RS02860, HMPREF0791_RS06950, HMPREF0791_RS09435, HMPREF0791_RS06935, HMPREF0791_RS06945, HMPREF0791_RS06330, HMPREF0791_RS06940, HMPREF0791_RS06320